One subsystem of AGORA2 Mobiluncus curtisii ATCC 43063, a genome-scale metabolic model of Mobiluncus curtisii ATCC 43063, version 2.01: 14 reactions and 8 genes.
Reactions are grouped by the subsystem they have in other AGORA2 strains.

1. 1-deoxy-D-xylulose 5-phosphate synthase, EC 4.1.3.37
   Glyceraldehyde 3-phosphate + H+ + Pyruvate -> CO2 + 1-deoxy-D-xylulose 5-phosphate  (cytoplasm)
   Genes: 548479.6.1703.peg

2. 1-deoxy-D-xylulose reductoisomerase, reversible, EC 1.1.1.267
   1-deoxy-D-xylulose 5-phosphate + H+ + NADPH <-> 2-C-methyl-D-erythritol 4-phosphate + NADP+  (cytoplasm)
   Genes: g.2215.peg.496

3. 2-C-methyl-D-erythritol 4-phosphate cytidylyltransferase, EC 2.7.7.60
   2-C-methyl-D-erythritol 4-phosphate + CTP + H+ -> 4-(cytidine 5-diphospho)-2-C-methyl-D-erythritol + Diphosphate  (cytoplasm)
   Genes: g.2215.peg.1267

4. 4-(cytidine 5-diphospho)-2-C-methyl-D-erythritol kinase, EC 2.7.1.148
   4-(cytidine 5-diphospho)-2-C-methyl-D-erythritol + ATP -> 2-phospho-4-(cytidine 5-diphospho)-2-C-methyl-D-erythritol + ADP + H+  (cytoplasm)
   Genes: g.2215.peg.1049

5. 2-C-methyl-D-erythritol 2,4-cyclodiphosphate synthase, EC 4.6.1.12
   2-phospho-4-(cytidine 5-diphospho)-2-C-methyl-D-erythritol -> 2-C-methyl-D-erythritol 2,4-cyclodiphosphate + CMP  (cytoplasm)
   Genes: g.2215.peg.1581

6. 2C-methyl-D-erythritol 2,4 cyclodiphosphate dehydratase, EC 1.17.7.1
   2-C-methyl-D-erythritol 2,4-cyclodiphosphate + NADH -> 1-hydroxy-2-methyl-2-(E)-butenyl 4-diphosphate + H2O + NAD+  (cytoplasm)
   Genes: g.2215.peg.370

7. 1-hydroxy-2-methyl-2-(E)-butenyl 4-diphosphate reductase (dmpp), EC 1.17.1.2
   1-hydroxy-2-methyl-2-(E)-butenyl 4-diphosphate + H+ + NADH -> Dimethylallyl diphosphate + H2O + NAD+  (cytoplasm)
   Genes: g.2215.peg.1352

8. 4-hydroxy-3-methylbut-2-enyl diphosphate reductase (NADP), reversible, EC 1.17.1.2
   1-hydroxy-2-methyl-2-(E)-butenyl 4-diphosphate + H+ + NADPH <-> Dimethylallyl diphosphate + H2O + NADP+  (cytoplasm)
   Genes: g.2215.peg.1352

9. 1-hydroxy-2-methyl-2-(E)-butenyl 4-diphosphate reductase (ipdp), EC 1.17.1.2
   1-hydroxy-2-methyl-2-(E)-butenyl 4-diphosphate + H+ + NADH -> H2O + Isopentenyl diphosphate + NAD+  (cytoplasm)
   Genes: g.2215.peg.1352

10. geranylgeranyltranstransferase, EC 2.5.1.81
   2-trans,6-trans,10-trans-geranylgeranyl diphosphate(3-) + Isopentenyl diphosphate -> all-trans-Pentaprenyl diphosphate + Diphosphate  (cytoplasm)
   Genes: g.2215.peg.1609

11. trans-pentaprenyltranstransferase, EC 2.5.1.90
   Isopentenyl diphosphate + all-trans-Pentaprenyl diphosphate -> all-trans-Hexaprenyl diphosphate + Diphosphate  (cytoplasm)
   Genes: g.2215.peg.1609

12. trans-hexaprenyltranstransferase, EC 2.5.1.30
   all-trans-Hexaprenyl diphosphate + Isopentenyl diphosphate -> all-trans-Heptaprenyl diphosphate + Diphosphate  (cytoplasm)
   Genes: g.2215.peg.1609

13. all-trans-Heptaprenyltransferase, EC 2.5.1.90
   all-trans-Heptaprenyl diphosphate + Isopentenyl diphosphate -> all-trans-Octaprenyl diphosphate + Diphosphate  (cytoplasm)
   Genes: g.2215.peg.1609

14. isopentenyl-diphosphateNAD(P)+ oxidoreductase, EC 1.17.1.2
   1-hydroxy-2-methyl-2-(E)-butenyl 4-diphosphate + H+ + NADPH -> H2O + Isopentenyl diphosphate + NADP+  (cytoplasm)
   Genes: g.2215.peg.1352

Subsystem: Terpenoid backbone biosynthesis